# De Novo Triacylglycerol Biosynthesis TG(i-21:0/8:0/17:0) (SMP0041062, PW041966)

Organism: Homo sapiens
Category: Metabolic

## Summary
A triglyceride (TG, triacylglycerol, TAG, or triacylglyceride) is an ester derived from glycerol and three fatty acids. Triglycerides are the main constituents of body fat in humans and other animals, as well as vegetable fat. They are also present in the blood to enable the bidirectional transference of adipose fat and blood glucose from the liver, and are a major component of human skin oils. (Wikipedia) De novo biosynthesis of triglycerides is also known as the phosphatidic acid pathway, and it is mainly associated with the liver and adipose tissue. All membrane-localized enzymes are coloured dark green in the image. First, dihydroxyacetone phosphate (or glycerone phosphate) from glycolysis is used by the cytosolic enzyme glycerol-3-phosphate dehydrogenase [NAD(+)] to synthesize sn-glycerol 3-phosphate. Second, the mitochondrial outer membrane enzyme glycerol-3-phosphate acyltransferase esterifies an acyl-group to the sn-1 position of sn-glycerol 3-phosphate to form 1-acyl-sn-glycerol 3-phosphate (lysophosphatidic acid or LPA). The next three steps are localized to the endoplasmic reticulum membrane. The enzyme 1-acyl-sn-glycerol-3-phosphate acyltransferase converts LPA into phosphatidic acid (1,2-diacyl-sn-glycerol 3-phosphate) by esterifying an acyl-group to the sn-2 position of the glycerol backbone. Next, magnesium-dependent phosphatidate phosphatase catalyzes the conversion of phosphatidic acid into diacylglycerol. Last, the enzyme diacylglycerol O-acyltransferase synthesizes triacylglycerol from diacylglycerol and a fatty acyl-CoA.

## Reactions
1. NADH + Dihydroxyacetone phosphate + Hydrogen Ion => NAD + Glycerol 3-phosphate; enzyme: Glycerol-3-phosphate dehydrogenase [NAD(+)], cytoplasmic (GPD1)
2. Isoheneicosanoyl-CoA + Glycerol 3-phosphate => Coenzyme A + LPA(i-21:0/0:0); enzyme: Glycerol-3-phosphate acyltransferase 1, mitochondrial (GPAM)
3. LPA(i-21:0/0:0) + Octanoyl-CoA => Coenzyme A + PA(i-21:0/8:0); enzyme: 1-acyl-sn-glycerol-3-phosphate acyltransferase alpha (AGPAT1)
4. Water + PA(i-21:0/8:0) => DG(i-21:0/8:0/0:0) + Phosphate; enzyme: Phosphatidate phosphatase LPIN1 (LPIN1)
5. DG(i-21:0/8:0/0:0) + Heptadecanoyl-CoA => Coenzyme A + TG(i-21:0/8:0/17:0); enzyme: Diacylglycerol O-acyltransferase 1 (DGAT1)

## Linked pathways
Glycolysis via Dihydroxyacetone phosphate

## Proteins
Glycerol-3-phosphate acyltransferase 1, mitochondrial (GPAM, Q9HCL2); Glycerol-3-phosphate dehydrogenase [NAD(+)], cytoplasmic (GPD1, P21695); 1-acyl-sn-glycerol-3-phosphate acyltransferase alpha (AGPAT1, Q99943); Diacylglycerol O-acyltransferase 1 (DGAT1, O75907); Phosphatidate phosphatase LPIN1 (LPIN1, Q14693)

## Metabolites
Coenzyme A; DG(i-21:0/8:0/0:0); Dihydroxyacetone phosphate; Glycerol 3-phosphate; Heptadecanoyl-CoA; Hydrogen Ion; Isoheneicosanoyl-CoA; LPA(i-21:0/0:0); NAD; NADH; Octanoyl-CoA; PA(i-21:0/8:0); Phosphate; TG(i-21:0/8:0/17:0); Water

## References
PMID 18238778, PMID 21873652, PMID 16214399, PMID 8944226, PMID 24549054, PMID 7772607, PMID 14702039, PMID 17974005